P1_G5 (Mvgnu/glyclact): Amino acids and related molecules
Organism: an organism or community that the file does not name
16 reactions and 9 genes.
The model file names no subsystems; reactions are grouped by the subsystem or pathway that their identifiers have in BiGG, VMH, KEGG or MetaCyc, so a group may be only a fragment of its pathway.

reaction | equation | compartment | EC | gene rule | PMID
Tetrahydrodipicolinate acetyltransferase | Acetyl-CoA + H2O + 2,3,4,5-Tetrahydrodipicolinate <=> N Acetyl L 2 amino 6 oxopimelate + CoA | cytosol | 2.3.1.-, 2.3.1.89 | - | -
Acetyl L L diaminopimelate aminotransferase | N Acetyl L 2 amino 6 oxopimelate + L-Glutamate => N6 Acetyl LL 2 6 diaminopimelate + 2-Oxoglutarate | cytosol | - | IMGEGHBA_01796 | -
N6 acetyl LL 2 6 diaminoheptanedioate amidohydrolase | N6 Acetyl LL 2 6 diaminopimelate + H2O <=> LL-2,6-Diaminoheptanedioate + Acetate | cytosol | - | - | -
Histidinol phosphate transaminase | L-Glutamate + 3-(Imidazol-4-yl)-2-oxopropyl phosphate <=> 2-Oxoglutarate + L-Histidinol phosphate | cytosol | 2.6.1.9 | IMGEGHBA_01206 | -
Arginase | L-Arginine + H2O => L Ornithine + Urea | cytosol | 3.5.3.1 | IMGEGHBA_04328 | -
Ornithine carbamoyltransferase | Carbamoyl phosphate + L Ornithine <=> L-Citrulline + H+ + Phosphate | cytosol | 2.1.3.3 | IMGEGHBA_01779 | -
D alanyl aminopeptidase | D-Alanyl-D-alanine + H2O => 2 D-Alanine | extracellular space | 3.4.13.22 | IMGEGHBA_01976 | -
Gamma glutamyltransferase | Reduced glutathione + H2O <=> Cys Gly + L-Glutamate | extracellular space | 3.4.19.13 | IMGEGHBA_04451 | -
3 hydroxyisobutyryl CoA hydrolase | H2O + S 3 Hydroxyisobutyryl CoA C25H38N7O18P3S => 3-Hydroxy-2-methylpropanoate + CoA + 2 H+ | cytosol | 3.1.2.4 | - | -
3 hydroxyisobutyrate dehydrogenase | 3-Hydroxy-2-methylpropanoate + NAD+ => 2-Methyl-3-oxopropanoate + H+ + NADH | cytosol | - | IMGEGHBA_00283 or IMGEGHBA_00643 | -
Imidazoleglycerol phosphate dehydratase | D-erythro-1-(Imidazol-4-yl)glycerol 3-phosphate => H2O + 3-(Imidazol-4-yl)-2-oxopropyl phosphate | cytosol | 4.2.1.19 | IMGEGHBA_01350 | -
L methionine R oxide reductase  trdrd | L methionine R oxide + Reduced thioredoxin => H2O + L-Methionine + Oxidized thioredoxin | cytosol | - | - | -
L methionine S oxide reductase  trdrd | L Methionine S oxide + Reduced thioredoxin => H2O + L-Methionine + Oxidized thioredoxin | cytosol | 1.8.4.13, 1.8.4.14 | - | -
5 deoxyribos 5 ylhomocysteinase | H2O + S-Ribosyl-L-homocysteine => L-Homocysteine + D-Ribose | cytosol | 4.4.1.21 | - | -
Sulfinoalanine decarboxylase | L-Cysteate + H+ => CO2 + Taurine | cytosol | 4.1.1.15, 4.1.1.29 | - | -
2 keto 4 methylthiobutyrate transamination | 2-keto-4-methylthiobutyrate + L-Aspartate => L-Methionine + Oxaloacetate | cytosol | - | - | -

Genes: IMGEGHBA_01796, IMGEGHBA_04328, IMGEGHBA_01976, IMGEGHBA_04451, IMGEGHBA_00283, IMGEGHBA_00643, IMGEGHBA_01206, IMGEGHBA_01350, IMGEGHBA_01779